KBase model GCF_000959725.1: Inositol phosphate metabolism
Organism: Burkholderia gladioli
5 reactions and 5 genes.
The model file names no subsystems; reactions are grouped by the subsystem or pathway that their identifiers have in BiGG, VMH, KEGG or MetaCyc, so a group may be only a fragment of its pathway.

- H2O + Inositol 1-phosphate -> Phosphate + L-Inositol in the cytosol. 1D-myo-Inositol 1-phosphate phosphohydrolase (EC 3.1.3.25), encoded by BM43_RS17425 and BM43_RS15925. KEGG R01185.
- H2O + Inositol 4-phosphate -> Phosphate + L-Inositol in the cytosol. 1D-myo-Inositol 4-phosphate phosphohydrolase (EC 3.1.3.25), encoded by BM43_RS17425 and BM43_RS15925. KEGG R01186.
- 2-Inosose -> H2O + DKDI in the cytosol. 2,4,6/3,5-Pentahydroxycyclohexanone hydro-lyase (EC 4.2.1.44), encoded by BM43_RS31455. KEGG R02782.
- H2O + DKDI -> H+ + 5-Deoxy glucuronic acid in the cytosol. 3D-(3,5/4)-Trihydroxycyclohexane-1,2-dione acylhydrolase (decyclizing) (EC 3.7.1.-, 3.7.1.22), encoded by BM43_RS31460. KEGG R08603.
- 5-Deoxy glucuronic acid <-> DKH in the cytosol. 5-Deoxy-glucuranate isomerase (EC 5.3.1.-), encoded by BM43_RS31450. KEGG R08503.